Phosphatidylcholine Biosynthesis PC(18:4(6Z,9Z,12Z,15Z)/18:2(9Z,12Z)) (SMP0014542, PW015413)

Organism: Homo sapiens
Category: Metabolite Pathway / Metabolic

Summary:
Phosphatidylcholines (PC) are a class of phospholipids that incorporate a phosphocholine headgroup into a diacylglycerol backbone. They are the most abundant phospholipid in eukaryotic cell membranes and has both structural and signalling roles. In eukaryotes, there exist two phosphatidylcholine biosynthesis pathways: the Kennedy pathway and the methylation pathway. The Kennedy pathway begins with the direct phosphorylation of free choline into phosphocholine followed by conversion into CDP-choline and subsequently phosphatidylcholine. It is the major synthesis route in animals. The methylation pathway involves the 3 successive methylations of phosphatidylethanolamine to form phosphatidylcholine. The first reaction of the Kennedy pathway involves the cytosol-localized enzyme choline/ethanolamine kinase catalyzing the conversion of choline into phosphocholine. Second, choline-phosphate cytidylyltransferase, localized to the endoplasmic reticulum membrane, catalyzes the conversion of phosphocholine to CDP-choline. Last, choline/ethanolaminephosphotransferase catalyzes phosphatidylcholine biosynthesis from CDP-choline. It requires either magnesium or manganese ions as cofactors. A parallel Kennedy pathway forms phosphatidylethanolamine from ethanolamine - the only difference being a different enzyme, ethanolamine-phosphate cytidylyltransferase, catalyzing the second step. Phosphatidylethanolamine is also synthesized from phosphatidylserine in the mitochondrial membrane by phosphatidylserine decarboxylase. Phosphatidylethanolamine funnels into the methylation pathway in which phosphatidylethanolamine N-methyltransferase (PEMT) then catalyzes three sequential N-methylation steps to convert phosphatidylethanolamine to phosphatidylcholine. PEMT uses S-adenosyl-L-methionine as a methyl donor.

Reactions and transport:
1. PS(18:4(6Z,9Z,12Z,15Z)/18:2(9Z,12Z)) => Carbon dioxide + PE(18:4(6Z,9Z,12Z,15Z)/18:2(9Z,12Z)); enzyme: Phosphatidylserine decarboxylase proenzyme (PISD)
2. PE(18:4(6Z,9Z,12Z,15Z)/18:2(9Z,12Z)) + S-Adenosylmethionine => PE-NMe(18:4(6Z,9Z,12Z,15Z)/18:2(9Z,12Z)) + S-Adenosylhomocysteine; enzyme: Phosphatidylethanolamine N-methyltransferase (PEMT)
3. PE-NMe(18:4(6Z,9Z,12Z,15Z)/18:2(9Z,12Z)) + S-Adenosylmethionine => S-Adenosylhomocysteine + PE-NMe2(18:4(6Z,9Z,12Z,15Z)/18:2(9Z,12Z)); enzyme: Phosphatidylethanolamine N-methyltransferase (PEMT); EC 2.1.1.71
4. PE-NMe2(18:4(6Z,9Z,12Z,15Z)/18:2(9Z,12Z)) + S-Adenosylmethionine => S-Adenosylhomocysteine + PC(18:4(6Z,9Z,12Z,15Z)/18:2(9Z,12Z)); enzyme: Phosphatidylethanolamine N-methyltransferase (PEMT); EC 2.1.1.71
5. Ethanolamine + Adenosine triphosphate => Adenosine diphosphate + Hydrogen Ion + O-Phosphoethanolamine; enzyme: Choline kinase alpha (CHKA); EC 2.7.1.82
6. Cytidine triphosphate + O-Phosphoethanolamine => CDP-Ethanolamine + Pyrophosphate; enzyme: Ethanolamine-phosphate cytidylyltransferase (PCYT2); EC 2.7.7.14
7. CDP-Ethanolamine + DG(18:4(6Z,9Z,12Z,15Z)/18:2(9Z,12Z)/0:0) => Cytidine monophosphate + PE(18:4(6Z,9Z,12Z,15Z)/18:2(9Z,12Z)); enzyme: Choline/ethanolaminephosphotransferase 1 (CEPT1)
8. Choline + Adenosine triphosphate => Adenosine diphosphate + Phosphorylcholine; enzyme: Choline kinase alpha (CHKA)
9. Cytidine triphosphate + Phosphorylcholine => CDP-Choline + Pyrophosphate; enzyme: Choline-phosphate cytidylyltransferase A (PCYT1A); EC 2.7.7.15
10. DG(18:4(6Z,9Z,12Z,15Z)/18:2(9Z,12Z)/0:0) + CDP-Choline => Cytidine monophosphate + PC(18:4(6Z,9Z,12Z,15Z)/18:2(9Z,12Z)) + Hydrogen Ion; enzyme: Choline/ethanolaminephosphotransferase 1 (CEPT1)

Proteins:
Phosphatidylethanolamine N-methyltransferase (PEMT, Q9UBM1); Phosphatidylserine decarboxylase proenzyme (PISD, Q9UG56); Ethanolamine-phosphate cytidylyltransferase (PCYT2, Q99447); Choline/ethanolaminephosphotransferase 1 (CEPT1, Q9Y6K0); Choline kinase alpha (CHKA, P35790); Choline-phosphate cytidylyltransferase A (PCYT1A, P49585)

Metabolites:
Adenosine diphosphate; Adenosine triphosphate; CDP-Choline; CDP-Ethanolamine; Carbon dioxide; Choline; Cytidine monophosphate; Cytidine triphosphate; DG(18:4(6Z,9Z,12Z,15Z)/18:2(9Z,12Z)/0:0); Ethanolamine; Hydrogen Ion; O-Phosphoethanolamine; PC(18:4(6Z,9Z,12Z,15Z)/18:2(9Z,12Z)); PE(18:4(6Z,9Z,12Z,15Z)/18:2(9Z,12Z)); PE-NMe(18:4(6Z,9Z,12Z,15Z)/18:2(9Z,12Z)); PE-NMe2(18:4(6Z,9Z,12Z,15Z)/18:2(9Z,12Z)); PS(18:4(6Z,9Z,12Z,15Z)/18:2(9Z,12Z)); Phosphorylcholine; Pyrophosphate; S-Adenosylhomocysteine; S-Adenosylmethionine

References:
PMID 19915674, PMID 22791820, PMID 10893425, PMID 24387990, PMID 24387991, PMID 7918629, PMID 9083101, PMID 14702039